Reactions with no subsystem in Ectocarpus (part 6 of 9)
Subsystem of fwgem Ectocarpus sp6 SP, a genome-scale metabolic model of Ectocarpus. It holds 937 reactions and 2510 genes.

reaction | equation | compartment | EC | gene rule | PMID
RXN-14883 | aldehydo-D-ribose <-> D-ribopyranose | cytosol | - | - | -
RXN-14992: RXN0-1241 | S-adenosyl-L-methionine + a [release factor]-L-glutamine -> a [release factor]-N5-methyl-L-glutamine + S-adenosyl-L-homocysteine + H+ | cytosol | - | (Ecto_sp6_S_contig100_743_1) or (Ecto_sp6_S_contig13_2647_1) or (Ecto_sp6_S_contig3_8869_1) or (Ecto_sp6_S_contig86_17734_1) | -
RXN-15041 | a D-aminoacyl-[tRNA] + H2O -> a D-amino acid + an uncharged tRNA + H+ | cytosol | - | (Ecto_sp6_S_contig88_17880_1) or (Ecto_sp6_S_contig3_8988_1) | -
RXN-15120 | S-adenosyl-L-methionine + an N-terminal-(A/S/P)PK-[protein] -> S-adenosyl-L-homocysteine + an N-terminal-N-methyl-(A/S/P)PK-[protein] + H+ | cytosol | - | Ecto_sp6_S_contig4_11282_1 | -
RXN-15306 | S-adenosyl-L-methionine + 2,7-dihydroxy-5-methyl-1-naphthoate -> S-adenosyl-L-homocysteine + 2-hydroxy-7-methoxy-5-methyl-1-naphthoate + H+ | cytosol | - | (Ecto_sp6_S_contig138_3331_1 and Ecto_sp6_S_contig138_3332_1) or (Ecto_sp6_S_contig107_1104_1) | -
RXN-15312: alpha-D-Glucose 6-phosphate phosphohydrolase | α-D-glucose 6-phosphate + H2O -> α-D-glucopyranose + phosphate | cytosol | - | Ecto_sp6_S_contig52_13733_1 | -
RXN-1828: (1->4)-alpha-D-glucan:(1->4)-alpha-D-glucan 4-alpha-D-glycosyltransferase | a long-linear α-D-glucan + α-D-glucopyranose <-> 2 a short 1,4-α-D-glucan | cytosol | - | Ecto_sp6_S_contig6_14720_1 | -
RXN-15565 | an [E1 ubiquitin-activating enzyme]-S-ubiquitinyl-L-cysteine + an N-terminal amino acyl-[protein] -> an N-terminal-monoubiquitinyl-[protein] + an [E1 ubiquitin-activating enzyme]-L-cysteine + H+ | cytosol | - | (Ecto_sp6_S_contig3_8869_1) or (Ecto_sp6_S_contig46_12644_1 and Ecto_sp6_S_contig46_12643_1) or (Ecto_sp6_S_contig82_17449_1) | -
RXN-16302 | an [E1 ubiquitin-activating enzyme]-S-ubiquitinyl-L-cysteine + a [protein]-L-lysine <-> an [E1 ubiquitin-activating enzyme]-L-cysteine + H+ + a [protein]-N6-monoubiquitinyl-L-lysine | cytosol | - | Ecto_sp6_S_contig11_1440_1 | -
3.4.19.12-RXN: isopeptidase | a [protein]-N6-monoubiquitinyl-L-lysine + H2O -> a [protein]-L-lysine + a [ubiquitin] C-terminal glycine | cytosol | - | (Ecto_sp6_S_contig129_2586_1) or (Ecto_sp6_S_contig103_918_1) or (Ecto_sp6_S_contig179_5135_1) or (Ecto_sp6_S_contig7_15888_1) or (Ecto_sp6_S_contig321_9805_1) or (Ecto_sp6_S_contig25_7754_1) or (Ecto_sp6_S_contig57_14285_1 and Ecto_sp6_S_contig412_12009_1) or (Ecto_sp6_S_contig33_9956_1) or (Ecto_sp6_S_contig46_12712_1) or (Ecto_sp6_S_contig224_7018_1) or (Ecto_sp6_S_contig29_8559_1) or (Ecto_sp6_S_contig18_5173_1) or (Ecto_sp6_S_contig82_17471_1) or (Ecto_sp6_S_contig60_14882_1) or (Ecto_sp6_S_contig116_1748_1) or (Ecto_sp6_S_contig49_13068_1) or (Ecto_sp6_S_contig9_18265_1) or (Ecto_sp6_S_contig13_2882_1) or (Ecto_sp6_S_contig18_5248_1) or (Ecto_sp6_S_contig31_9450_1) or (Ecto_sp6_S_contig239_7334_1) or (Ecto_sp6_S_contig13_2659_1) or (Ecto_sp6_S_contig112_1536_1) or (Ecto_sp6_S_contig4_11391_1) or (Ecto_sp6_S_contig1_282_1) or (Ecto_sp6_S_contig120_2235_1) or (Ecto_sp6_S_contig14_3536_1) or (Ecto_sp6_S_contig114_1647_1) or (Ecto_sp6_S_contig51_13586_1) or (Ecto_sp6_S_contig31_9457_1) or (Ecto_sp6_S_contig9_18004_1 and Ecto_sp6_S_contig9_17995_1) or (Ecto_sp6_S_contig1_280_1) or (Ecto_sp6_S_contig157_4321_1) or (Ecto_sp6_S_contig2_5962_1) or (Ecto_sp6_S_contig4_11445_1) or (Ecto_sp6_S_contig44_12346_1) or (Ecto_sp6_S_contig1_29_1) or (Ecto_sp6_S_contig26_8022_1) or (Ecto_sp6_S_contig38_10878_1) or (Ecto_sp6_S_contig139_3377_1 and Ecto_sp6_S_contig20_6220_1) or (Ecto_sp6_S_contig87_17830_1) or (Ecto_sp6_S_contig38_10877_1) or (Ecto_sp6_S_contig113_1580_1) or (Ecto_sp6_S_contig39_11109_1) or (Ecto_sp6_S_contig112_1518_1) or (Ecto_sp6_S_contig59_14428_1) or (Ecto_sp6_S_contig64_15282_1) or (Ecto_sp6_S_contig82_17470_1) or (Ecto_sp6_S_contig57_14317_1) or (Ecto_sp6_S_contig8_17234_1) or (Ecto_sp6_S_contig129_2604_1) or (Ecto_sp6_S_contig31_9414_1) or (Ecto_sp6_S_contig123_2340_1) or (Ecto_sp6_S_contig41_11910_1) or (Ecto_sp6_S_contig57_14285_1 and Ecto_sp6_S_contig412_12009_1 and Ecto_sp6_S_contig57_14317_1) or (Ecto_sp6_S_contig20_6216_1) or (Ecto_sp6_S_contig27_8206_1) or (Ecto_sp6_S_contig46_12712_1 and Ecto_sp6_S_contig46_12713_1) or (Ecto_sp6_S_contig46_12629_1) or (Ecto_sp6_S_contig3_9093_1) or (Ecto_sp6_S_contig224_7019_1) or (Ecto_sp6_S_contig7_15889_1 and Ecto_sp6_S_contig7_15888_1) or (Ecto_sp6_S_contig179_5137_1) or (Ecto_sp6_S_contig20_6298_1 and Ecto_sp6_S_contig20_6297_1) or (Ecto_sp6_S_contig112_1518_1 and Ecto_sp6_S_contig112_1519_1) or (Ecto_sp6_S_contig94_18521_1) or (Ecto_sp6_S_contig224_7021_1 and Ecto_sp6_S_contig224_7020_1 and Ecto_sp6_S_contig224_7018_1 and Ecto_sp6_S_contig52_13790_1) or (Ecto_sp6_S_contig31_9416_1 and Ecto_sp6_S_contig129_2586_1) or (Ecto_sp6_S_contig38_10876_1) or (Ecto_sp6_S_contig59_14427_1) or (Ecto_sp6_S_contig14_3446_1) or (Ecto_sp6_S_contig1_268_1) or (Ecto_sp6_S_contig31_9459_1) or (Ecto_sp6_S_contig31_9415_1) or (Ecto_sp6_S_contig76_16713_1) or (Ecto_sp6_S_contig20_6298_1) or (Ecto_sp6_S_contig31_9415_1 and Ecto_sp6_S_contig31_9413_1 and Ecto_sp6_S_contig31_9414_1) or (Ecto_sp6_S_contig1_281_1 and Ecto_sp6_S_contig1_282_1) or (Ecto_sp6_S_contig138_3325_1) or (Ecto_sp6_S_contig31_9457_1 and Ecto_sp6_S_contig31_9458_1) or (Ecto_sp6_S_contig12_2123_1 and Ecto_sp6_S_contig35_10358_1) or (Ecto_sp6_S_contig87_17838_1) or (Ecto_sp6_S_contig9_17995_1) or (Ecto_sp6_S_contig112_1519_1) or (Ecto_sp6_S_contig87_17838_1 and Ecto_sp6_S_contig87_17830_1 and Ecto_sp6_S_contig87_17837_1) or (Ecto_sp6_S_contig38_10894_1 and Ecto_sp6_S_contig38_10893_1) or (Ecto_sp6_S_contig12_1984_1) or (Ecto_sp6_S_contig20_6297_1) or (Ecto_sp6_S_contig61_14899_1 and Ecto_sp6_S_contig402_11837_1 and Ecto_sp6_S_contig45_12417_1) or (Ecto_sp6_S_contig31_9416_1) or (Ecto_sp6_S_contig52_13790_1 and Ecto_sp6_S_contig224_7020_1 and Ecto_sp6_S_contig224_7021_1) or (Ecto_sp6_S_contig75_16589_1 and Ecto_sp6_S_contig64_15282_1) or (Ecto_sp6_S_contig61_14907_1) or (Ecto_sp6_S_contig117_1806_1) or (Ecto_sp6_S_contig107_1073_1) or (Ecto_sp6_S_contig52_13735_1) | -
RXN-17631 | methylglyoxal + a [protein]-L-lysine -> an N6-(1-hydroxy-2-oxopropyl)-[protein]-L-lysine + H+ | cytosol | - | - | -
RXN-17632 | an N6-(1-hydroxy-2-oxopropyl)-[protein]-L-lysine + H2O -> a [protein]-L-lysine + (R)-lactate | cytosol | - | Ecto_sp6_S_contig304_9326_1 and Ecto_sp6_S_contig39_11150_1 | -
RXN-19355 | an [E2 ubiquitin-conjugating enzyme]-S-ubiquitinyl-L-cysteine + a [protein]-L-lysine -> an [E2 ubiquitin-conjugating enzyme]-L-cysteine + a [protein]-N6-monoubiquitinyl-L-lysine + H+ | cytosol | - | (Ecto_sp6_S_contig112_1534_1) or (Ecto_sp6_S_contig4_11363_1) or (Ecto_sp6_S_contig31_9568_1) or (Ecto_sp6_S_contig24_7458_1) or (Ecto_sp6_S_contig62_15090_1) or (Ecto_sp6_S_contig71_16275_1) or (Ecto_sp6_S_contig31_9397_1) or (Ecto_sp6_S_contig85_17650_1) or (Ecto_sp6_S_contig49_12987_1) or (Ecto_sp6_S_contig128_2579_1) or (Ecto_sp6_S_contig31_9397_1 and Ecto_sp6_S_contig62_15090_1) | -
RXN-15598: Fe(III):ascorbate oxidorectuctase (electron-translocating) | L-ascorbate [cytosol] + Fe3+ [extracellular] -> monodehydroascorbate radical [cytosol] + Fe2+ [extracellular] | several | - | (Ecto_sp6_S_contig40_11727_1) or (Ecto_sp6_S_contig40_11735_1) | -
RXN-15703 | pseudouridine 5'-phosphate + H2O -> pseudouridine + phosphate | cytosol | - | Ecto_sp6_S_contig18_5273_1 | -
RXN-15842 | S-adenosyl-L-methionine + a guanine1575 in 18S tRNA -> S-adenosyl-L-homocysteine + an N7-methylguanine1575 in 18S rRNA | cytosol | - | (Ecto_sp6_S_contig11_1241_1) or (Ecto_sp6_S_contig35_10400_1) or (Ecto_sp6_S_contig4_11363_1) | -
RXN-15843 | S-adenosyl-L-methionine + a cytosine2870 in 25S rRNA -> S-adenosyl-L-homocysteine + a 5-methylcytosine2870 in 25S rRNA + H+ | cytosol | - | (Ecto_sp6_S_contig107_1081_1 and Ecto_sp6_S_contig227_7044_1) or (Ecto_sp6_S_contig5_13261_1) or (Ecto_sp6_S_contig64_15326_1) or (Ecto_sp6_S_contig18_5155_1) or (Ecto_sp6_S_contig107_1081_1) | -
RXN-15844 | S-adenosyl-L-methionine + a cytosine2278 in 25S rRNA -> S-adenosyl-L-homocysteine + a 5-methylcytosine2278 in 25S rRNA + H+ | cytosol | - | Ecto_sp6_S_contig41_11912_1 | -
RXN-15846: 16S rRNA (uracil1498-N3)-methyltransferase | S-adenosyl-L-methionine + a uracil2634 in 25S rRNA -> S-adenosyl-L-homocysteine + an N3-methyluracil2634 in 25S rRNA + H+ | cytosol | - | (Ecto_sp6_S_contig14_3490_1) or (Ecto_sp6_S_contig45_12571_1) or (Ecto_sp6_S_contig170_4989_1) or (Ecto_sp6_S_contig17_4866_1) or (Ecto_sp6_S_contig14_3490_1 and Ecto_sp6_S_contig14_3488_1) or (Ecto_sp6_S_contig17_4867_1 and Ecto_sp6_S_contig17_4866_1) | -
RXN-16001 | L-allo-threonine + NADP+ -> aminoacetone + CO2 + NADPH | cytosol | - | Ecto_sp6_S_contig23_7072_1 | -
RXN-16027 | UDP-α-D-galactose + 1-oleoyl-2-palmitoyl-sn-glycerol <-> 1-18:1-2-16:0-monogalactosyldiacylglycerol + UDP + H+ | cytosol | - | (Ecto_sp6_S_contig80_17266_1) or (Ecto_sp6_S_contig17_4933_1) or (Ecto_sp6_S_contig121_2282_1) or (Ecto_sp6_S_contig121_2295_1) | -
RXN-1603 | a 2-acylglycerol -> a 1-monoglyceride | cytosol | - | - | -
RXN-16053 | a [glycerolipid]-palmitate + dioxygen + 2 a reduced ferredoxin [iron-sulfur] cluster + 2 H+ -> a [glycerolipid]-(3E)-hexadec-3-enoate + 2 H2O + 2 an oxidized ferredoxin [iron-sulfur] cluster | cytosol | - | (Ecto_sp6_S_contig90_18341_1) or (Ecto_sp6_S_contig47_12790_1) | -
RXN-16226 | a [sulfatase]-L-cysteine + dioxygen + 2 a thiol -> a [sulfatase]-3-oxo-L-alanine + hydrogen sulfide + H2O + a disulfide | cytosol | - | (Ecto_sp6_S_contig21_6522_1) or (Ecto_sp6_S_contig2_5983_1) | -
RXN-16261 | a 1-phosphatidyl-1D-myo-inositol + H2O -> a 1,2-diacyl-sn-glycerol + 1D-myo-inositol 1-monophosphate + H+ | cytosol | - | (Ecto_sp6_S_contig61_14917_1) or (Ecto_sp6_S_contig11_1312_1) or (Ecto_sp6_S_contig17_4952_1) or (Ecto_sp6_S_contig6_14726_1) | -
RXN-16317 | ATP + a [mitogen-activated protein kinase]-L-tyrosine <-> a [mitogen-activated protein kinase] L-tyrosine phosphate + ADP + H+ | cytosol | - | (Ecto_sp6_S_contig4_11309_1) or (Ecto_sp6_S_contig13_2784_1) or (Ecto_sp6_S_contig17_4958_1) or (Ecto_sp6_S_contig12_2044_1) or (Ecto_sp6_S_contig17_4930_1) or (Ecto_sp6_S_contig2_5758_1) or (Ecto_sp6_S_contig20_6146_1) | -
RXN-16322 | 3-aci-nitropropanoate + dioxygen -> 3-oxopropanoate + nitrite + Unspecified__45__Degradation__45__Products_c | cytosol | - | Ecto_sp6_S_contig50_13500_1 | -
RXN-16474: biotinidase | biocytin + H2O -> biotin + L-lysine | cytosol | - | Ecto_sp6_S_contig1_206_1 | -
LYSINE-N-ACETYLTRANSFERASE-RXN: lysine N-acetyltransferase activity, acting on acetyl phosphate as donor | L-lysine + acetyl phosphate -> phosphate + H+ + N6-acetyl-L-lysine | cytosol | - | (Ecto_sp6_S_contig59_14477_1) or (Ecto_sp6_S_contig45_12503_1) or (Ecto_sp6_S_contig20_6114_1) | -
RXN-16481 | palmitoleoyl-CoA + a [Wnt protein]-L-serine -> coenzyme A + a [Wnt protein]-O-palmitoleoyl-L-serine | cytosol | - | Ecto_sp6_S_contig3_9022_1 | -
RXN-16759: holo-[acyl-carrier-protein] synthase | an apo-[LYS2 L-2-aminoadipyl-carrier-protein] + coenzyme A -> adenosine 3',5'-bisphosphate + a holo-[LYS2 L-2-aminoadipyl-carrier-protein] + H+ | cytosol | - | Ecto_sp6_S_contig33_9928_1 | -
RXN-16761: dolichyl-diphosphooligosaccharide-protein glycotransferase | dolichyl diphosphooligosaccharide + a [protein]-L-asparagine <-> a dolichyl diphosphate + a [protein]-L-asparagine-[oligosaccharide] + H+ | cytosol | - | (Ecto_sp6_S_contig3_9109_1) or (Ecto_sp6_S_contig69_15787_1) or (Ecto_sp6_S_contig89_17960_1) or (Ecto_sp6_S_contig82_17457_1) or (Ecto_sp6_S_contig28_8388_1) or (Ecto_sp6_S_contig10_548_1) or (Ecto_sp6_S_contig25_7709_1) or (Ecto_sp6_S_contig1_197_1) or (Ecto_sp6_S_contig72_16389_1) or (Ecto_sp6_S_contig10_547_1 and Ecto_sp6_S_contig10_548_1) or (Ecto_sp6_S_contig89_17959_1) or (Ecto_sp6_S_contig2_5769_1) or (Ecto_sp6_S_contig10_547_1) | -
RXN-16765 | NADPH -> 1,2-dihydro-β-NADP | cytosol | - | - | -
RXN-17127 | a [lipoyl-carrier protein]-L-lysine + (R)-lipoate + ATP -> H+ + a [lipoyl-carrier protein]-N6-[(R)-lipoyl]-L-lysine + AMP + diphosphate | cytosol | - | (Ecto_sp6_S_contig2_5767_1) or (Ecto_sp6_S_contig75_16584_1) or (Ecto_sp6_S_contig79_16936_1) or (Ecto_sp6_S_contig69_15818_1) | -
RXN-17131 | a [protein]-Nπ-phospho-L-histidine + H2O -> a [protein]-L-histidine + phosphate | cytosol | - | Ecto_sp6_S_contig17_4887_1 | -
2.1.1.85-RXN: S-adenosyl methionine:protein-histidine N-methyltransferase | S-adenosyl-L-methionine + a [protein]-L-histidine -> S-adenosyl-L-homocysteine + a [protein] Nτ-methyl-histidine + H+ | cytosol | - | Ecto_sp6_S_contig116_1761_1 | -
2.7.13.3-RXN | ATP + a [protein]-L-histidine -> ADP + H+ + a [protein]-N-phospho-L-histidine | cytosol | - | (Ecto_sp6_S_contig218_6737_1 and Ecto_sp6_S_contig108_1116_1) or (Ecto_sp6_S_contig2_5883_1) or (Ecto_sp6_S_contig2_5884_1) or (Ecto_sp6_S_contig47_12795_1) or (Ecto_sp6_S_contig2_5884_1 and Ecto_sp6_S_contig2_5883_1) or (Ecto_sp6_S_contig2_5884_1 and Ecto_sp6_S_contig2_5883_1 and Ecto_sp6_S_contig2_5880_1) or (Ecto_sp6_S_contig2_5767_1) or (Ecto_sp6_S_contig133_3100_1) | -
RXN-17133 | a [protein]-N-phospho-L-histidine + H2O -> a [protein]-L-histidine + phosphate | cytosol | - | Ecto_sp6_S_contig17_4887_1 | -
RXN-17132 | a [protein]-Nτ-phospho-L-histidine + H2O -> a [protein]-L-histidine + phosphate | cytosol | - | Ecto_sp6_S_contig17_4887_1 | -
RXN-17203 | 3'-phosphoadenylyl-sulfate + a 1-O-alkyl-2-O-acyl-3-O-β-D-galactosyl-sn-glycerol -> adenosine 3',5'-bisphosphate + a seminolipid + H+ | cytosol | - | (Ecto_sp6_S_contig31_9396_1) or (Ecto_sp6_S_contig89_17963_1) or (Ecto_sp6_S_contig344_10260_1 and Ecto_sp6_S_contig84_17593_1) or (Ecto_sp6_S_contig85_17691_1) or (Ecto_sp6_S_contig85_17690_1) or (Ecto_sp6_S_contig57_14273_1) or (Ecto_sp6_S_contig86_17770_1) or (Ecto_sp6_S_contig74_16520_1) or (Ecto_sp6_S_contig187_5374_1 and Ecto_sp6_S_contig85_17690_1) or (Ecto_sp6_S_contig12_2157_1) or (Ecto_sp6_S_contig344_10260_1 and Ecto_sp6_S_contig187_5374_1 and Ecto_sp6_S_contig85_17690_1 and Ecto_sp6_S_contig84_17593_1) or (Ecto_sp6_S_contig187_5374_1 and Ecto_sp6_S_contig84_17593_1 and Ecto_sp6_S_contig344_10260_1 and Ecto_sp6_S_contig85_17691_1 and Ecto_sp6_S_contig85_17690_1 and Ecto_sp6_S_contig57_14273_1 and Ecto_sp6_S_contig86_17770_1) or (Ecto_sp6_S_contig187_5374_1) or (Ecto_sp6_S_contig187_5373_1) | -
RXN-17426 | geranylgeranyl bacteriochlorophyllide a + 3 NADPH + 3 H+ -> bacteriochlorophyll a + 3 NADP+ | cytosol | - | Ecto_sp6_S_contig5_13247_1 | -
RXN-17427 | geranylgeranyl bacteriopheophytin + 3 NADPH + 3 H+ -> bacteriopheophytin a + 3 NADP+ | cytosol | - | Ecto_sp6_S_contig5_13247_1 | -
RXN-17428 | geranylgeranyl chlorophyll a + 3 NADPH + 3 H+ -> chlorophyll a + 3 NADP+ | cytosol | - | Ecto_sp6_S_contig5_13247_1 | -
RXN-17483 | geranylgeranyl bacteriochlorophyllide b + 3 NADPH + 3 H+ -> bacteriochlorophyll b + 3 NADP+ | cytosol | - | Ecto_sp6_S_contig5_13247_1 | -
RXN-17511 | glyoxal + dioxygen + H2O -> glyoxylate + hydrogen peroxide + H+ | cytosol | - | (Ecto_sp6_S_contig23_7059_1) or (Ecto_sp6_S_contig84_17609_1) or (Ecto_sp6_S_contig77_16805_1 and Ecto_sp6_S_contig13_2695_1 and Ecto_sp6_S_contig77_16807_1) or (Ecto_sp6_S_contig2_5747_1) or (Ecto_sp6_S_contig61_14990_1 and Ecto_sp6_S_contig116_1746_1 and Ecto_sp6_S_contig61_14992_1 and Ecto_sp6_S_contig61_14988_1 and Ecto_sp6_S_contig206_6420_1 and Ecto_sp6_S_contig206_6418_1 and Ecto_sp6_S_contig61_14991_1) or (Ecto_sp6_S_contig115_1731_1 and Ecto_sp6_S_contig185_5349_1 and Ecto_sp6_S_contig55_14079_1) or (Ecto_sp6_S_contig51_13532_1 and Ecto_sp6_S_contig51_13531_1 and Ecto_sp6_S_contig37_10649_1) or (Ecto_sp6_S_contig77_16807_1) or (Ecto_sp6_S_contig13_2695_1) or (Ecto_sp6_S_contig55_14078_1) or (Ecto_sp6_S_contig77_16804_1) or (Ecto_sp6_S_contig77_16803_1) or (Ecto_sp6_S_contig77_16807_1 and Ecto_sp6_S_contig77_16805_1 and Ecto_sp6_S_contig77_16803_1 and Ecto_sp6_S_contig13_2695_1 and Ecto_sp6_S_contig23_7059_1) or (Ecto_sp6_S_contig66_15558_1 and Ecto_sp6_S_contig28_8424_1 and Ecto_sp6_S_contig28_8425_1 and Ecto_sp6_S_contig289_8537_1 and Ecto_sp6_S_contig73_16470_1 and Ecto_sp6_S_contig28_8421_1 and Ecto_sp6_S_contig28_8426_1 and Ecto_sp6_S_contig167_4735_1 and Ecto_sp6_S_contig79_16909_1 and Ecto_sp6_S_contig271_8294_1) or (Ecto_sp6_S_contig19_5557_1) or (Ecto_sp6_S_contig22_6849_1) or (Ecto_sp6_S_contig55_14074_1 and Ecto_sp6_S_contig28_8342_1 and Ecto_sp6_S_contig55_14077_1) | -
RXN-17573 | a protein that ends with a CaaX sequence + (2E,6E)-farnesyl diphosphate -> a farnesylated protein that ends with a CaaX sequence + diphosphate | cytosol | - | (Ecto_sp6_S_contig27_8112_1) or (Ecto_sp6_S_contig80_17316_1) or (Ecto_sp6_S_contig78_16862_1) | -
RXN-11698: Ste24 endopeptidase | a farnesylated protein that ends with a CaaX sequence + H2O -> a [protein] C-terminal S-farnesyl-L-cysteine + a tripeptide | cytosol | - | (Ecto_sp6_S_contig9_18033_1) or (Ecto_sp6_S_contig2_5960_1) | -
2.1.1.100-RXN | S-adenosyl-L-methionine + a [protein] C-terminal S-farnesyl-L-cysteine -> a [protein] C-terminal S-farnesyl-L-cysteine methyl ester + S-adenosyl-L-homocysteine | cytosol | - | Ecto_sp6_S_contig15_4069_1 | -
RXN-17607 | 2-hydroxy-2-methylpropanenitrile + 2 H2O <-> 2-hydroxy-2-methylpropanoate + ammonium | cytosol | - | (Ecto_sp6_S_contig104_939_1) or (Ecto_sp6_S_contig46_12611_1) | -
RXN-17627 | dioxygen + a reduced [NADPH-hemoprotein reductase] + hydroxyacetone -> methylglyoxal + 2 H2O + an oxidized [NADPH-hemoprotein reductase] | cytosol | - | (Ecto_sp6_S_contig87_17802_1) or (Ecto_sp6_S_contig34_10204_1) or (Ecto_sp6_S_contig37_10759_1) or (Ecto_sp6_S_contig147_3855_1 and Ecto_sp6_S_contig181_5318_1) or (Ecto_sp6_S_contig251_7818_1 and Ecto_sp6_S_contig53_13817_1 and Ecto_sp6_S_contig53_13818_1) | -
GLYOXIII-RXN: glyoxalase III | methylglyoxal + H2O -> (R)-lactate + H+ | cytosol | - | Ecto_sp6_S_contig304_9326_1 and Ecto_sp6_S_contig39_11150_1 | -
RXN-17510 | methylglyoxal + dioxygen + H2O -> pyruvate + hydrogen peroxide + H+ | cytosol | - | (Ecto_sp6_S_contig23_7059_1) or (Ecto_sp6_S_contig84_17609_1) or (Ecto_sp6_S_contig77_16805_1 and Ecto_sp6_S_contig13_2695_1 and Ecto_sp6_S_contig77_16807_1) or (Ecto_sp6_S_contig2_5747_1) or (Ecto_sp6_S_contig61_14990_1 and Ecto_sp6_S_contig116_1746_1 and Ecto_sp6_S_contig61_14992_1 and Ecto_sp6_S_contig61_14988_1 and Ecto_sp6_S_contig206_6420_1 and Ecto_sp6_S_contig206_6418_1 and Ecto_sp6_S_contig61_14991_1) or (Ecto_sp6_S_contig115_1731_1 and Ecto_sp6_S_contig185_5349_1 and Ecto_sp6_S_contig55_14079_1) or (Ecto_sp6_S_contig51_13532_1 and Ecto_sp6_S_contig51_13531_1 and Ecto_sp6_S_contig37_10649_1) or (Ecto_sp6_S_contig77_16807_1) or (Ecto_sp6_S_contig13_2695_1) or (Ecto_sp6_S_contig55_14078_1) or (Ecto_sp6_S_contig77_16804_1) or (Ecto_sp6_S_contig77_16803_1) or (Ecto_sp6_S_contig77_16807_1 and Ecto_sp6_S_contig77_16805_1 and Ecto_sp6_S_contig77_16803_1 and Ecto_sp6_S_contig13_2695_1 and Ecto_sp6_S_contig23_7059_1) or (Ecto_sp6_S_contig66_15558_1 and Ecto_sp6_S_contig28_8424_1 and Ecto_sp6_S_contig28_8425_1 and Ecto_sp6_S_contig289_8537_1 and Ecto_sp6_S_contig73_16470_1 and Ecto_sp6_S_contig28_8421_1 and Ecto_sp6_S_contig28_8426_1 and Ecto_sp6_S_contig167_4735_1 and Ecto_sp6_S_contig79_16909_1 and Ecto_sp6_S_contig271_8294_1) or (Ecto_sp6_S_contig19_5557_1) or (Ecto_sp6_S_contig22_6849_1) or (Ecto_sp6_S_contig55_14074_1 and Ecto_sp6_S_contig28_8342_1 and Ecto_sp6_S_contig55_14077_1) | -
RXN-17629 | methylglyoxal + a [protein]-L-arginine -> an Nω-(1-hydroxy-2-oxopropyl)-[protein]-L-arginine | cytosol | - | - | -
RXN-17630 | H2O + an Nω-(1-hydroxy-2-oxopropyl)-[protein]-L-arginine -> a [protein]-L-arginine + (R)-lactate + H+ | cytosol | - | Ecto_sp6_S_contig304_9326_1 and Ecto_sp6_S_contig39_11150_1 | -
2.4.2.31-RXN: ADP-ribosyltransferase | a [protein]-L-arginine + NAD+ -> a protein-Nω-(ADP-D-ribosyl)-L-arginine + nicotinamide + H+ | cytosol | - | Ecto_sp6_S_contig58_14345_1 | -
NAD+-ADP-RIBOSYLTRANSFERASE-RXN: NAD+ ADP-ribosyltransferase | an ADP-D-ribosyl acceptor + NAD+ <-> an ADP-D-ribosyl acceptor + nicotinamide + H+ | cytosol | - | (Ecto_sp6_S_contig24_7369_1) or (Ecto_sp6_S_contig1_285_1) or (Ecto_sp6_S_contig48_12855_1) or (Ecto_sp6_S_contig170_4992_1) or (Ecto_sp6_S_contig226_7030_1 and Ecto_sp6_S_contig203_6384_1) or (Ecto_sp6_S_contig116_1748_1) or (Ecto_sp6_S_contig1_284_1) or (Ecto_sp6_S_contig55_14102_1) or (Ecto_sp6_S_contig1_206_1) or (Ecto_sp6_S_contig48_12853_1) or (Ecto_sp6_S_contig58_14345_1) or (Ecto_sp6_S_contig8_17148_1 and Ecto_sp6_S_contig8_17156_1) or (Ecto_sp6_S_contig8_17156_1) or (Ecto_sp6_S_contig8_17151_1) or (Ecto_sp6_S_contig8_17148_1) or (Ecto_sp6_S_contig8_17153_1) or (Ecto_sp6_S_contig48_12854_1) or (Ecto_sp6_S_contig51_13555_1) or (Ecto_sp6_S_contig8_17150_1) or (Ecto_sp6_S_contig203_6384_1) | -
NICOTINAMIDE-N-METHYLTRANSFERASE-RXN: S-Adenosyl-L-methionine:nicotinamide N-methyltransferase | S-adenosyl-L-methionine + nicotinamide -> S-adenosyl-L-homocysteine + 1-methylnicotinamide | cytosol | - | (Ecto_sp6_S_contig24_7431_1) or (Ecto_sp6_S_contig101_787_1) or (Ecto_sp6_S_contig115_1702_1) | -
RXN-17120 | 2 S-adenosyl-L-methionine + a [protein]-L-arginine -> 2 S-adenosyl-L-homocysteine + a [protein]-Nω,N'ω-dimethyl-L-arginine + 2 H+ | cytosol | - | (Ecto_sp6_S_contig37_10669_1) or (Ecto_sp6_S_contig21_6656_1) or (Ecto_sp6_S_contig12_2113_1) or (Ecto_sp6_S_contig45_12499_1) or (Ecto_sp6_S_contig45_12497_1) or (Ecto_sp6_S_contig2_6073_1) or (Ecto_sp6_S_contig41_11953_1) or (Ecto_sp6_S_contig45_12497_1 and Ecto_sp6_S_contig45_12498_1) or (Ecto_sp6_S_contig45_12498_1) | -
RXN-17121 | 2 S-adenosyl-L-methionine + a [protein]-L-arginine -> 2 S-adenosyl-L-homocysteine + a [protein]-Nω,Nω-dimethyl-L-arginine + 2 H+ | cytosol | - | (Ecto_sp6_S_contig16_4545_1) or (Ecto_sp6_S_contig138_3331_1 and Ecto_sp6_S_contig138_3332_1) or (Ecto_sp6_S_contig11_1361_1) or (Ecto_sp6_S_contig45_12499_1) or (Ecto_sp6_S_contig11_1403_1) or (Ecto_sp6_S_contig90_18360_1) or (Ecto_sp6_S_contig13_2643_1) or (Ecto_sp6_S_contig45_12497_1) or (Ecto_sp6_S_contig19_5555_1) or (Ecto_sp6_S_contig107_1104_1) or (Ecto_sp6_S_contig45_12497_1 and Ecto_sp6_S_contig45_12498_1) or (Ecto_sp6_S_contig11_1403_1 and Ecto_sp6_S_contig90_18360_1) or (Ecto_sp6_S_contig36_10572_1) or (Ecto_sp6_S_contig45_12498_1) or (Ecto_sp6_S_contig19_5555_1 and Ecto_sp6_S_contig19_5556_1) or (Ecto_sp6_S_contig16_4544_1) | -
RXN-17635 | an Nω-(1-hydroxy-2-oxopropyl)-[protein]-L-arginine -> a [protein]-L-lysine-N-2-(4,5-dihydro-4-methyl-1H-imidazol-4,5-diol) + H+ | cytosol | - | - | -
RXN-17636 | a [protein]-L-lysine-N-2-(4,5-dihydro-4-methyl-1H-imidazol-4,5-diol) -> a [protein]-L-lysine-N-2-(4,5-dihydro-4-methyl-1H-imidazol-5-one) + H2O | cytosol | - | - | -
RXN-17633 | methylglyoxal + a [protein]-L-cysteine -> an S-(1-hydroxy-2-oxopropyl)-[protein]-L-cysteine | cytosol | - | - | -
RXN-17634 | an S-(1-hydroxy-2-oxopropyl)-[protein]-L-cysteine + H2O -> a [protein]-L-cysteine + (R)-lactate + H+ | cytosol | - | Ecto_sp6_S_contig304_9326_1 and Ecto_sp6_S_contig39_11150_1 | -
2.1.1.63-RXN: 6-O-methylguanine-DNA methyltransferase | an O6-methylguanine in DNA + a [protein]-L-cysteine -> a guanine in DNA + a [protein]-S-methyl-L-cysteine | cytosol | - | Ecto_sp6_S_contig26_8040_1 | -
RXN-14554 | palmitoyl-CoA + a [protein]-L-cysteine -> a [protein]-S-palmitoyl-L-cysteine + coenzyme A | cytosol | - | (Ecto_sp6_S_contig20_6241_1) or (Ecto_sp6_S_contig71_16336_1 and Ecto_sp6_S_contig215_6719_1) or (Ecto_sp6_S_contig8_17231_1) or (Ecto_sp6_S_contig51_13553_1) or (Ecto_sp6_S_contig58_14332_1) or (Ecto_sp6_S_contig128_2534_1) or (Ecto_sp6_S_contig10_590_1 and Ecto_sp6_S_contig34_10211_1 and Ecto_sp6_S_contig133_3166_1 and Ecto_sp6_S_contig37_10647_1) or (Ecto_sp6_S_contig159_4355_1) or (Ecto_sp6_S_contig10_429_1) or (Ecto_sp6_S_contig23_7142_1) or (Ecto_sp6_S_contig19_5588_1) | -
RXN-17824 | an O4-methylthymine in DNA + a [protein]-L-cysteine -> a thymine in DNA + a [protein]-S-methyl-L-cysteine | cytosol | - | Ecto_sp6_S_contig26_8040_1 | -
RXN-17830: alpha-galactosidase | p-nitrophenyl-α-D-galactopyranoside + H2O -> Galactose + 4-nitrophenol + H+ | cytosol | - | (Ecto_sp6_S_contig54_14009_1) or (Ecto_sp6_S_contig1_78_1) | -
RXN-17912 | a [DNA]-(3')-diphospho-(5')-guanosine + H2O -> a [DNA]-nucleotide-3'-phosphate + GMP + 2 H+ | cytosol | - | (Ecto_sp6_S_contig14_3456_1) or (Ecto_sp6_S_contig102_876_1 and Ecto_sp6_S_contig288_8532_1 and Ecto_sp6_S_contig288_8531_1 and Ecto_sp6_S_contig102_877_1 and Ecto_sp6_S_contig288_8533_1) or (Ecto_sp6_S_contig102_876_1 and Ecto_sp6_S_contig288_8532_1 and Ecto_sp6_S_contig288_8531_1) or (Ecto_sp6_S_contig102_877_1 and Ecto_sp6_S_contig288_8533_1) | -
RXN-17913 | an adenosine-5'-diphospho-5'-[DNA] + H2O -> AMP + a 5'-phospho-[DNA] + 2 H+ | cytosol | - | (Ecto_sp6_S_contig14_3456_1) or (Ecto_sp6_S_contig102_876_1 and Ecto_sp6_S_contig288_8532_1 and Ecto_sp6_S_contig288_8531_1 and Ecto_sp6_S_contig102_877_1 and Ecto_sp6_S_contig288_8533_1) or (Ecto_sp6_S_contig102_876_1 and Ecto_sp6_S_contig288_8532_1 and Ecto_sp6_S_contig288_8531_1) or (Ecto_sp6_S_contig102_877_1 and Ecto_sp6_S_contig288_8533_1) | -
RXN-17914 | an adenosine-5'-diphospho-5'-(ribonucleotide)-[DNA] + H2O -> AMP + a 5'-phospho-(ribonucleotide)-[DNA] + 2 H+ | cytosol | - | (Ecto_sp6_S_contig14_3456_1) or (Ecto_sp6_S_contig102_876_1 and Ecto_sp6_S_contig288_8532_1 and Ecto_sp6_S_contig288_8531_1 and Ecto_sp6_S_contig102_877_1 and Ecto_sp6_S_contig288_8533_1) or (Ecto_sp6_S_contig102_876_1 and Ecto_sp6_S_contig288_8532_1 and Ecto_sp6_S_contig288_8531_1) or (Ecto_sp6_S_contig102_877_1 and Ecto_sp6_S_contig288_8533_1) | -
RXN-17915 | guaosine-5'-diphospho-5'-[DNA] + H2O -> GMP + a 5'-phospho-[DNA] + 2 H+ | cytosol | - | (Ecto_sp6_S_contig14_3456_1) or (Ecto_sp6_S_contig102_876_1 and Ecto_sp6_S_contig288_8532_1 and Ecto_sp6_S_contig288_8531_1 and Ecto_sp6_S_contig102_877_1 and Ecto_sp6_S_contig288_8533_1) or (Ecto_sp6_S_contig102_876_1 and Ecto_sp6_S_contig288_8532_1 and Ecto_sp6_S_contig288_8531_1) or (Ecto_sp6_S_contig102_877_1 and Ecto_sp6_S_contig288_8533_1) | -
RXN-17997 | diphosphate + ADP-D-ribose -> ATP + D-ribose 5-phosphate + H+ | cytosol | - | Ecto_sp6_S_contig89_17908_1 and Ecto_sp6_S_contig21_6442_1 | -
RXN-18031 | carbonic acid <-> hydrogencarbonate + H+ | cytosol | - | - | -
RXN-18032 | hydrogencarbonate <-> carbonate + H+ | cytosol | - | - | -
RXN-22735: rxn07456 | 2 ATP + hydrogencarbonate + ammonia -> 2 ADP + phosphate + carbamoyl phosphate + H+ | cytosol | - | (Ecto_sp6_S_contig41_11991_1) or (Ecto_sp6_S_contig71_16304_1) or (Ecto_sp6_S_contig71_16303_1 and Ecto_sp6_S_contig71_16304_1) | -
RXN-17753 | carbamoyl phosphate -> cyanate + phosphate + H+ | cytosol | - | - | -
RXN-18196 | a 2-[(ω-methylsulfanyl)alkyl]malate <-> a 3-[(ω-methylsulfanyl)alkyl]malate | cytosol | - | Ecto_sp6_S_contig116_1752_1 | -
RXN-18211 | 3-ethyl-2-oxosuccinate + H+ -> 2-oxovalerate + CO2 | cytosol | - | - | -
RXN-18212 | L-djenkolate + H2O -> S-(sulfanylmethyl)-L-cysteine + pyruvate + ammonium | cytosol | - | (Ecto_sp6_S_contig14_3429_1) or (Ecto_sp6_S_contig129_2626_1) or (Ecto_sp6_S_contig90_18344_1) or (Ecto_sp6_S_contig4_11456_1) | -
RXN-18229 | 3-phenylpropionitrile + 2 H2O -> 3-phenylpropanoate + ammonium | cytosol | - | (Ecto_sp6_S_contig104_939_1) or (Ecto_sp6_S_contig46_12611_1) | -
RXN-18266 | UDP-α-D-galactose + an N-acetyl-α-D-galactosaminide -> a type 3 histo-blood group antigen precursor disaccharide + UDP + H+ | cytosol | - | (Ecto_sp6_S_contig45_12485_1) or (Ecto_sp6_S_contig34_10150_1) or (Ecto_sp6_S_contig32_9765_1) or (Ecto_sp6_S_contig25_7769_1) or (Ecto_sp6_S_contig32_9771_1) or (Ecto_sp6_S_contig32_9766_1) or (Ecto_sp6_S_contig32_9756_1) or (Ecto_sp6_S_contig34_10150_1 and Ecto_sp6_S_contig32_9765_1 and Ecto_sp6_S_contig32_9766_1) or (Ecto_sp6_S_contig34_10150_1 and Ecto_sp6_S_contig32_9765_1 and Ecto_sp6_S_contig32_9766_1 and Ecto_sp6_S_contig45_12485_1) | -
2.4.99.3-RXN: CMP-N-acetylneuraminate:glycano-1,3-(N-acetyl-alpha-D-galactosaminyl)-glycoprotein alpha-2,6-N-acetylneuraminyltransferase | CMP-N-acetyl-β-neuraminate + a type 3 histo-blood group antigen precursor disaccharide -> an N-acetyl-α-neuraminyl-(2->3)-β-D-galactosyl-(1->3)-N-acetyl-α-D-galactosaminyl-R + CMP + H+ | cytosol | - | Ecto_sp6_S_contig157_4340_1 and Ecto_sp6_S_contig45_12577_1 | -
RXN-18357 | a folate + NADPH + H+ -> NADP+ + a 7,8-dihydrofolate | cytosol | - | (Ecto_sp6_S_contig11_1430_1) or (Ecto_sp6_S_contig66_15553_1) or (Ecto_sp6_S_contig12_2193_1) | -
RXN-18364 | (2Z,4Z)-2-chloro-3-hydroxyhexa-2,4-dienedioate <-> 5-chloromaleylacetate | cytosol | - | - | -
RXN-18369 | hexanoyl-CoA + L-carnitine -> O-hexanoyl-L-carnitine + coenzyme A | cytosol | - | Ecto_sp6_S_contig90_18343_1 | -
RXN-18370 | myristoyl-CoA + L-carnitine <-> O-myristoyl-L-carnitine + coenzyme A | cytosol | - | (Ecto_sp6_S_contig74_16560_1) or (Ecto_sp6_S_contig14_3447_1) or (Ecto_sp6_S_contig23_7200_1) | -
RXN-18371 | decanoyl-CoA + L-carnitine <-> coenzyme A + O-decanoyl-L-carnitine | cytosol | - | (Ecto_sp6_S_contig74_16560_1) or (Ecto_sp6_S_contig14_3447_1) or (Ecto_sp6_S_contig23_7200_1) | -
RXN-18372 | stearoyl-CoA + L-carnitine <-> O-stearoyl-L-carnitine + coenzyme A | cytosol | - | (Ecto_sp6_S_contig74_16560_1) or (Ecto_sp6_S_contig14_3447_1) or (Ecto_sp6_S_contig23_7200_1) | -
RXN-18373 | lauroyl-CoA + L-carnitine <-> O-lauroyl-L-carnitine + coenzyme A | cytosol | - | (Ecto_sp6_S_contig74_16560_1) or (Ecto_sp6_S_contig14_3447_1) or (Ecto_sp6_S_contig23_7200_1) | -
RXN-18435 | a 7,8-dihydro-8-oxoguanine in DNA + H2O -> 7,8-dihydro-8-oxoguanine + a 5'-phospho-[DNA] + a [DNA]-nucleotide-3'-phosphate + 4-oxo-2-pentenal + 2 H+ | cytosol | - | (Ecto_sp6_S_contig2_5959_1) or (Ecto_sp6_S_contig4_11471_1) or (Ecto_sp6_S_contig21_6651_1) or (Ecto_sp6_S_contig27_8164_1) | -
RXN-18510 | roseoflavin + ATP -> roseoflavin 5'-phosphate + ADP + H+ | cytosol | - | (Ecto_sp6_S_contig127_2523_1) or (Ecto_sp6_S_contig25_7719_1) | -
RXN-18511 | roseoflavin 5'-phosphate + ATP + H+ -> roseoflavin adenine dinucleotide + diphosphate | cytosol | - | (Ecto_sp6_S_contig149_3932_1) or (Ecto_sp6_S_contig4_11503_1) or (Ecto_sp6_S_contig127_2523_1) | -
RXN-18910 | Man8(GlcNAc)2-[protein] (isomer 8A1,2,3B1,3) + 3 H2O -> Man5(GlcNAc)2-[protein] (isomer 5A1,2) + 3 β-D-mannopyranose | cytosol | - | (Ecto_sp6_S_contig20_6346_1 and Ecto_sp6_S_contig12_2196_1) or (Ecto_sp6_S_contig21_6593_1) or (Ecto_sp6_S_contig19_5479_1) or (Ecto_sp6_S_contig67_15647_1) or (Ecto_sp6_S_contig72_16364_1) or (Ecto_sp6_S_contig51_13628_1) or (Ecto_sp6_S_contig67_15583_1) or (Ecto_sp6_S_contig2_5974_1) or (Ecto_sp6_S_contig2_5881_1) or (Ecto_sp6_S_contig27_8113_1) or (Ecto_sp6_S_contig21_6593_1 and Ecto_sp6_S_contig21_6592_1) or (Ecto_sp6_S_contig21_6592_1) or (Ecto_sp6_S_contig81_17351_1) | -
RXN-18911 | Man9GlcNAc2-[protein] (isomer 9A1,2,3B1,2,3) + 4 H2O -> Man5(GlcNAc)2-[protein] (isomer 5A1,2) + 4 β-D-mannopyranose | cytosol | - | (Ecto_sp6_S_contig20_6346_1 and Ecto_sp6_S_contig12_2196_1) or (Ecto_sp6_S_contig21_6593_1) or (Ecto_sp6_S_contig19_5479_1) or (Ecto_sp6_S_contig67_15647_1) or (Ecto_sp6_S_contig72_16364_1) or (Ecto_sp6_S_contig51_13628_1) or (Ecto_sp6_S_contig67_15583_1) or (Ecto_sp6_S_contig2_5974_1) or (Ecto_sp6_S_contig2_5881_1) or (Ecto_sp6_S_contig27_8113_1) or (Ecto_sp6_S_contig21_6593_1 and Ecto_sp6_S_contig21_6592_1) or (Ecto_sp6_S_contig21_6592_1) or (Ecto_sp6_S_contig81_17351_1) | -
RXN-18912 | Man9GlcNAc2-[protein] (isomer 9A1,2,3B1,2,3) + H2O -> a [protein]-L-aspartate + α-D-Man-(1→2)-α-D-Man-(1→2)-α-D-Man-(1→3)-[α-D-Man-(1→2)-α-D-Man-(1→3)-[α-D-Man-(1→2)-α-D-Man-(1→6)]-α-D-Man-(1→6)]-β-D-Man-(1→4)-β-D-GlcNAc-(1→4)-α-D-glucosaminylamine | cytosol | - | (Ecto_sp6_S_contig21_6616_1) or (Ecto_sp6_S_contig40_11803_1) or (Ecto_sp6_S_contig7_15966_1) or (Ecto_sp6_S_contig100_695_1) | -
RXN-18932 | H2O + an S-prenyl-L-cysteine + dioxygen -> a polyprenal + hydrogen peroxide + L-cysteine | cytosol | - | Ecto_sp6_S_contig12_1955_1 | -
RXN-18933 | benzo[a]pyrene-4,5-oxide + H2O -> (4R,5R)-benzo[a]pyrene-trans-4,5-dihydrodiol | cytosol | - | (Ecto_sp6_S_contig20_6309_1 and Ecto_sp6_S_contig52_13741_1) or (Ecto_sp6_S_contig52_13741_1) or (Ecto_sp6_S_contig20_6309_1) | -
RXN-18934 | H2O + styrene oxide -> (1S)-1-phenylethane-1,2-diol | cytosol | - | (Ecto_sp6_S_contig20_6309_1 and Ecto_sp6_S_contig52_13741_1) or (Ecto_sp6_S_contig52_13741_1) or (Ecto_sp6_S_contig20_6309_1) | -
RXN-18936 | AZD1979 + H2O -> M1 | cytosol | - | (Ecto_sp6_S_contig20_6309_1 and Ecto_sp6_S_contig52_13741_1) or (Ecto_sp6_S_contig52_13741_1) or (Ecto_sp6_S_contig20_6309_1) | -
RXN-19239: DNA (6-4) photolyase | a thymine-thymine (6-4) photoproduct in DNA + hν -> two adjacent thymidines in DNA | cytosol | - | Ecto_sp6_S_contig101_807_1 | -
RXN-19240: DNA (6-4) photolyase | a thymine-cytidine (6-4) photoproduct in DNA + hν -> adjacent thymidine-2'-deoxycytidine in DNA | cytosol | - | Ecto_sp6_S_contig101_807_1 | -
RXN-19241: DNA (6-4) photolyase | a cytosine-cytosine (6-4) photoproduct in DNA + hν -> two adjacent 2'-deoxycytidines in DNA | cytosol | - | Ecto_sp6_S_contig101_807_1 | -
RXN-19328 | {[4-({1-[5-(4-methoxyphenyl)-1,3,4-oxadiazole-2-carbonyl]azetidin-3-yl}oxy)phenyl]methyl}(methyl)[(3-methyloxetan-3-yl)methyl]amine + H2O -> 2-[({[4-({1-[5-(4-methoxyphenyl)-1,3,4-oxadiazole-2-yl}oxy)phenyl]methyl}(methyl)amino)methyl]-2-methylpropane-1,3-diol | cytosol | - | (Ecto_sp6_S_contig20_6309_1 and Ecto_sp6_S_contig52_13741_1) or (Ecto_sp6_S_contig52_13741_1) or (Ecto_sp6_S_contig20_6309_1) | -
RXN-19335 | 2 ATP + 2 cob(II)alamin + a [reduced flavoprotein] -> 2 adenosylcobalamin + 2 triphosphate + an [oxidized flavoprotein] + 2 H+ | cytosol | - | Ecto_sp6_S_contig96_18628_1 | -
RXN-19339 | 2 ATP + 2 cob(II)yrinate a,c-diamide + a [reduced flavoprotein] -> 2 adenosyl-cob(III)yrinate a,c-diamide + 2 triphosphate + an [oxidized flavoprotein] + 2 H+ | cytosol | - | Ecto_sp6_S_contig96_18628_1 | -
RXN-19352 | 1-(4-methoxyphenyl)-N-methyl-N-[(3-methyloxetan-3-yl)methyl]methanamine + H2O -> 2-{[(4-methoxybenzyl)(methyl)amino]methyl}-2-methylpropane-1,3-diol | cytosol | - | (Ecto_sp6_S_contig20_6309_1 and Ecto_sp6_S_contig52_13741_1) or (Ecto_sp6_S_contig52_13741_1) or (Ecto_sp6_S_contig20_6309_1) | -
RXN-19368 | 2 cob(II)alamin-[CblC-CblD complex] + a [reduced flavoprotein] + 2 an apo-["base-off/His-on" B12-enzyme] + 2 ATP -> 2 a holo-["base-off/His-on" B12-enzyme] + 2 triphosphate + an [oxidized flavoprotein] + 2 a [cyanocobalamin reductase CblC] + 2 a [cobalamin trafficking protein CblD] | cytosol | - | Ecto_sp6_S_contig96_18628_1 | -
RXN-19369 | 2 ATP + 2 cob(II)alamin-[CblC-CblD complex] + a [reduced flavoprotein] + 2 an apo-methylmalonyl-CoA mutase -> 2 triphosphate + 2 adenosylcobalamin-[methylmalonyl-CoA mutase] + an [oxidized flavoprotein] + 2 a [cyanocobalamin reductase CblC] + 2 a [cobalamin trafficking protein CblD] | cytosol | - | Ecto_sp6_S_contig96_18628_1 | -
RXN-19391 | NADPH + amphetamine + dioxygen -> N-(1-phenylpropan-2-yl)hydroxylamine + H2O + NADP+ | cytosol | - | (Ecto_sp6_S_contig7_15881_1) or (Ecto_sp6_S_contig11_1292_1) or (Ecto_sp6_S_contig4_11389_1) or (Ecto_sp6_S_contig359_10514_1 and Ecto_sp6_S_contig16_4491_1 and Ecto_sp6_S_contig131_2940_1) or (Ecto_sp6_S_contig16_4491_1) or (Ecto_sp6_S_contig359_10514_1 and Ecto_sp6_S_contig131_2940_1) | -
RXN-19392 | N-(1-phenylpropan-2-yl)hydroxylamine + dioxygen + NADPH + H+ -> (E)-N-(1-phenylpropan-2-ylidene)hydroxylamine + 2 H2O + NADP+ | cytosol | - | (Ecto_sp6_S_contig7_15881_1) or (Ecto_sp6_S_contig11_1292_1) or (Ecto_sp6_S_contig4_11389_1) or (Ecto_sp6_S_contig359_10514_1 and Ecto_sp6_S_contig16_4491_1 and Ecto_sp6_S_contig131_2940_1) or (Ecto_sp6_S_contig16_4491_1) or (Ecto_sp6_S_contig359_10514_1 and Ecto_sp6_S_contig131_2940_1) | -
RXN-19393 | methamphetamine + dioxygen + NADPH -> N-methyl-N-[(2S)-1-phenylpropan-2-yl]hydroxylamine + H2O + NADP+ | cytosol | - | (Ecto_sp6_S_contig7_15881_1) or (Ecto_sp6_S_contig11_1292_1) or (Ecto_sp6_S_contig4_11389_1) or (Ecto_sp6_S_contig359_10514_1 and Ecto_sp6_S_contig16_4491_1 and Ecto_sp6_S_contig131_2940_1) or (Ecto_sp6_S_contig16_4491_1) or (Ecto_sp6_S_contig359_10514_1 and Ecto_sp6_S_contig131_2940_1) | -
RXN-19394 | N-methyl-N-[(2S)-1-phenylpropan-2-yl]hydroxylamine + dioxygen + NADPH + H+ -> (Z)-methyl(oxido)(1-phenylpropan-2-ylidene)azanium + 2 H2O + NADP+ | cytosol | - | (Ecto_sp6_S_contig7_15881_1) or (Ecto_sp6_S_contig11_1292_1) or (Ecto_sp6_S_contig4_11389_1) or (Ecto_sp6_S_contig359_10514_1 and Ecto_sp6_S_contig16_4491_1 and Ecto_sp6_S_contig131_2940_1) or (Ecto_sp6_S_contig16_4491_1) or (Ecto_sp6_S_contig359_10514_1 and Ecto_sp6_S_contig131_2940_1) | -
RXN-19477: holo-[acyl-carrier-protein] synthase | an apo [peptidyl-carrier protein] + coenzyme A -> adenosine 3',5'-bisphosphate + a holo [peptidyl-carrier protein] + H+ | cytosol | - | Ecto_sp6_S_contig33_9928_1 | -
RXN-19504 | cyclic ADP-ribose + H2O -> 1-(5-phospho-β-D-ribosyl)-AMP + 3 H+ | cytosol | - | Ecto_sp6_S_contig10_554_1 | -
RXN-19547 | H2O + felinine -> pyruvate + 3-methyl-3-sulfanylbutan-1-ol + ammonium | cytosol | - | (Ecto_sp6_S_contig14_3429_1) or (Ecto_sp6_S_contig129_2626_1) or (Ecto_sp6_S_contig90_18344_1) or (Ecto_sp6_S_contig4_11456_1) | -
RXN-19550 | S-(1-hydroxyhexan-3-yl)-L-cysteine + H2O -> 3-sulfanylhexan-1-ol + pyruvate + ammonium | cytosol | - | (Ecto_sp6_S_contig90_18344_1) or (Ecto_sp6_S_contig14_3429_1) or (Ecto_sp6_S_contig129_2626_1) or (Ecto_sp6_S_contig4_11456_1) | -